Pyrimidine synthesis in Escherichia coli KTE138
Subsystem of AGORA2 Escherichia coli KTE138, a genome-scale metabolic model of Escherichia coli KTE138, version 2.01. It holds 23 reactions and 21 genes.

1. Carbamoyl-Phosphate Synthase (Glutamine-Hydrolysing) (CBPS), EC 6.3.5.5
   2 ATP + L-glutamine + H2O + Bicarbonate -> 2 ADP + Carbamoyl phosphate + L-glutamate + 2 H+ + phosphate  (cytosol)
   Genes: 1169388.3.24_4.peg or 1169388.3.25_1.peg

2. aspartate carbamoyltransferase (ASPCT), EC 2.1.3.2
   L-aspartate + Carbamoyl phosphate -> N-Carbamoyl-L-aspartate + H+ + phosphate  (cytosol)
   Genes: 1169388.3.4345_5.peg

3. Dihydroorotase (DHORTS), EC 3.5.2.3
   (S)-dihydroorotate + H2O <-> N-Carbamoyl-L-aspartate + H+  (cytosol)
   Genes: 1169388.3.1046_6.peg

4. CTP Synthase (Glutamine) (CTPS2), EC 6.3.4.2
   ATP + L-glutamine + H2O + UTP -> ADP + CTP + L-glutamate + 2 H+ + phosphate  (cytosol)
   Genes: 1169388.3.2806_19.peg

5. dihydoorotic acid dehydrogenase (quinone8) (DHORD2), EC 1.3.5.2
   (S)-dihydroorotate + Ubiquinone-8 -> Orotate + Ubiquinol-8  (cytosol)
   Genes: 1169388.3.928_12.peg

6. Orotidine-5-phosphate pyrophosphate phosphoribosyltransferase (OROTPT), EC 2.4.2.10
   Orotate + 5-Phospho-alpha-D-ribose 1-diphosphate -> Orotidine 5-phosphate + Diphosphate  (cytosol)
   Genes: 1169388.3.3735_13.peg

7. Orotidine-5-Phosphate Decarboxylase (OMPDC), EC 4.1.1.23
   H+ + Orotidine 5-phosphate -> CO2 + UMP  (cytosol)
   Genes: 1169388.3.1329_14.peg

8. dihydroorotic acid (menaquinone-8) (DHORD5), EC 1.3.5.2
   (S)-dihydroorotate + Menaquinone 8 -> Menaquinol 8 + Orotate  (cytosol)
   Genes: 1169388.3.928_12.peg

9. Uridine Kinase (ATP:Uridine) (URIK1), EC 2.7.1.213, 2.7.1.48
   ATP + Uridine -> ADP + H+ + UMP  (cytosol)
   Genes: WK1_RS11410 or WP_001295424.1 or (WP_001676725.1 or WK1_RS07975)

10. cytidine kinase (dCTP:Cytidine) (URIK10), EC 2.7.1.48
   Cytidine + dCTP -> CMP + dCDP + H+  (cytosol)
   Genes: WK1_RS11410 or (WK1_RS07975 or WP_001676725.1)

11. cytidine kinase (dUTP:Cytidine) (URIK11), EC 2.7.1.48
   Cytidine + dUTP -> CMP + dUDP + H+  (cytosol)
   Genes: WK1_RS11410 or (WK1_RS07975 or WP_001676725.1)

12. cytidine kinase (dATP:Cytidine) (URIK12), EC 2.7.1.48
   Cytidine + dATP -> CMP + dADP + H+  (cytosol)
   Genes: WK1_RS11410 or (WP_001676725.1 or WK1_RS07975)

13. cytidine kinase (dGTP:Cytidine) (URIK13), EC 2.7.1.48
   Cytidine + dGTP -> CMP + dGDP + H+  (cytosol)
   Genes: WK1_RS11410 or (WP_001676725.1 or WK1_RS07975)

14. cytidine kinase (dTTP:Cytidine) (URIK14), EC 2.7.1.48
   Cytidine + dTTP -> CMP + dTDP + H+  (cytosol)
   Genes: WK1_RS11410 or (WP_001676725.1 or WK1_RS07975)

15. uridine kinase (GTP:Uridine) (URIK2), EC 2.7.1.48
   GTP + Uridine -> GDP + H+ + UMP  (cytosol)
   Genes: WK1_RS11410 or WP_001295424.1 or (WP_001676725.1 or WK1_RS07975)

16. uridine kinase (ITP:Uridine) (URIK3), EC 2.7.1.48
   ITP(3-) + Uridine -> H+ + IDP(3-) + UMP  (cytosol)
   Genes: WK1_RS11410 or WP_001295424.1 or (WK1_RS07975 or WP_001676725.1)

17. uridine kinase (UTP:Uridine) (URIK4), EC 2.7.1.48
   Uridine + UTP -> H+ + UDP + UMP  (cytosol)
   Genes: WK1_RS11410 or (WP_001676725.1 or WK1_RS07975)

18. uridine kinase (dCTP:Uridine) (URIK5), EC 2.7.1.48
   dCTP + Uridine -> dCDP + H+ + UMP  (cytosol)
   Genes: WK1_RS11410 or (WP_001676725.1 or WK1_RS07975)

19. uridine kinase (dUTP:Uridine) (URIK6), EC 2.7.1.48
   dUTP + Uridine -> dUDP + H+ + UMP  (cytosol)
   Genes: WK1_RS11410 or (WP_001676725.1 or WK1_RS07975)

20. uridine kinase (dATP:Uridine) (URIK7), EC 2.7.1.48
   dATP + Uridine -> dADP + H+ + UMP  (cytosol)
   Genes: WK1_RS11410 or (WP_001676725.1 or WK1_RS07975)

21. uridine kinase (dGTP:Uridine) (URIK8), EC 2.7.1.48
   dGTP + Uridine -> dGDP + H+ + UMP  (cytosol)
   Genes: WK1_RS11410 or (WP_001676725.1 or WK1_RS07975)

22. uridine kinase (dTTP:Uridine) (URIK9), EC 2.7.1.48
   dTTP + Uridine -> dTDP + H+ + UMP  (cytosol)
   Genes: WK1_RS11410 or (WP_001676725.1 or WK1_RS07975)

23. yUMP synthetase (YUMPS), EC 4.2.1.70
   alpha-D-Ribose 5-phosphate + uracil <-> H2O + Pseudouridine 5-phosphate  (cytosol)
   Genes: (WK1_RS10250 and WK1_RS05995) or (WK1_RS15270 and WK1_RS08910 and WK1_RS16220 and (WP_000846343.1 or WK1_RS16465) and WK1_RS21390 and WK1_RS10850)